Reactions with no subsystem in an organism or community that the file does not name (part 1 of 2)
Subsystem of iCyc792 (Fxe/biomodels), a genome-scale metabolic model of an organism or community that the file does not name. It holds 296 reactions and 173 genes.

1. L-erythro-4-Hydroxyglutamate:2-oxoglutarate aminotransferase, EC 2.6.1.1
   2-Oxoglutarate + 4-Hydroxy-L-glutamate → L-Glutamate + 4-Hydroxy-2-oxoglutarate  (cytosol)
   Genes: PCC7424_0436 or PCC7424_4784

2. glutamate-5-semialdehyde dehydrogenase, EC 1.2.1.41
   NADH + L-Glutamyl 5-phosphate → NAD + Phosphate + L-Glutamate5-semialdehyde  (cytosol)
   Genes: (PCC7424_2590) or (PCC7424_3264)

3. D1-pyrroline-5-carboxylate dehydrogenase, mitochondrial, EC 1.5.1.12
   H2O + NADP + L-Glutamate5-semialdehyde → L-Glutamate + 2 H+ + NADPH  (cytosol)
   Genes: PCC7424_1002

4. Carbonic acid hydro-lyase, EC 4.2.1.1
   H+ + H2CO3 ⇌ H2O + CO2  (carboxysome)
   Genes: PCC7424_4953 or PCC7424_1098

5. citrate hydro-lyase, EC 4.2.1.3
   Citrate ⇌ Isocitrate  (cytosol)
   Genes: PCC7424_3213

6. cytosine 5-methyltransferase, EC 2.1.1.37
   S-Adenosyl-L-methionine + Cytosine ⇌ H+ + S-Adenosyl-homocysteine + 5-Methylcytosine  (cytosol)
   Genes: PCC7424_2695 or PCC7424_4262

7. precorrin-6Y C5,15-methyltransferase (decarboxylating), EC 2.1.1.132
   2 S-Adenosyl-L-methionine + Cobalt-precorrin 6B ⇌ H+ + CO2 + 2 S-Adenosyl-homocysteine + Cobalt-precorrin 8  (cytosol)
   Genes: PCC7424_5061

8. precorrin-5 C1-methyltransferase, EC 2.1.1.-
   H2O + S-Adenosyl-L-methionine + Cobalt-precorrin 5 ⇌ 2 H+ + S-Adenosyl-homocysteine + Acetaldehyde + Cobalt-precorrin 6  (cytosol)
   Genes: PCC7424_3791 or PCC7424_2090 or PCC7424_5223 or PCC7424_0878 or PCC7424_0747

9. S-Adenosyl-L-methionine:tRNA (guanine-N7-)-methyltransferase, EC 2.1.1.33
   S-Adenosyl-L-methionine + tRNA guanine ⇌ S-Adenosyl-homocysteine + tRNA containing N7-methylguanine  (cytosol)
   Genes: PCC7424_4159

10. Hexadecanoyl-ACP desaturase (n-C16:0ACP -> n-C16:1ACP), EC 1.14.19.2
   O2 + H+ + NADPH + hexadecanoyl-acp → 2 H2O + NADP + Hexadecenoyl-ACP  (cytosol)
   Genes: PCC7424_5567 or PCC7424_3349

11. 1-hexadec-7-enoyl-sn-glycerol 3-phosphate O-acyltransferase (n-C16:1), EC 2.3.1.51
   Hexadecenoyl-ACP + 1-hexadec-9-enoyl-sn-glycerol 3-phosphate → ACP + 1,2-dihexadec-9-enoyl-sn-glycerol 3-phosphate  (cytosol)
   Genes: PCC7424_0458

12. tetradecanoyl-ACP:[acyl-carrier-protein] transferase, EC 2.3.1.1
   CoA + Myristoyl-ACP ⇌ ACP + Myristoyl-CoA  (cytosol)
   Genes: PCC7424_3560 and PCC7424_4794

13. myristoyl-glycerol-3-phosphate O-acyltransferase, EC 2.3.1.15
   Glycerol-3-phosphate + Myristoyl-CoA → CoA + 1-tetradecanoyl-sn-glycerol 3-phosphate  (cytosol)
   Genes: PCC7424_1042 and PCC7424_5082

14. 1-tetradecanoyl-sn-glycerol 3-phosphate O-acyltransferase (n-C14:0), EC 2.3.1.51
   Myristoyl-ACP + 1-tetradecanoyl-sn-glycerol 3-phosphate → ACP + 1,2-ditetradecanoyl-sn-glycerol 3-phosphate  (cytosol)
   Genes: PCC7424_0458

15. UDP-2,3-bis(3-hydroxytetradecanoyl)glucosamine  acyl transferase
   H+ + ACP + UDP-2,3-bis(3-hydroxytetradecanoyl)glucosamine ⇌ HMA + UDP-3-O-(beta-hydroxymyristoyl)-D-glucosamine  (cytosol)
   Genes: PCC7424_3493

16. CDP-diacylglycerol synthetase (n-C14:0), EC 2.7.7.41
   CTP + 1,2-ditetradecanoyl-sn-glycerol 3-phosphate ⇌ PPi + CDP-1,2-ditetradecanoylglycerol  (cytosol)
   Genes: PCC7424_3431

17. Phosphatidylglycerol synthase (n-C14:0), EC 2.7.8.5
   Glycerol-3-phosphate + CDP-1,2-ditetradecanoylglycerol ⇌ CMP + Phosphatidylglycerophosphate ditetradecanoyl  (cytosol)
   Genes: PCC7424_2757

18. phosphatidylglycerol phosphate phosphatase (n-C14:0), EC 3.1.3.27
   H2O + Phosphatidylglycerophosphate ditetradecanoyl → H+ + Phosphate + Phosphatidylglycerol ditetradecanoyl  (cytosol)
   Genes: PCC7424_3568

19. Biomass Formation Dark Phase
   30 H2O + 0.01592 NAD + 0.0005083 NADH + 30.1208 ATP + 0.001715 AMP + 1.286e-05 NADP + 0.0007349 NADPH + 0.14358 L-Alanyl-tRNA + 0.0727646 Asn-tRNA(Asn) + 0.0742772 L-Aspartyl-tRNA(Asp) + 0.01531 UDP-glucose + 0.120776 UTP + 0.033728 TTP + 0.003736 Acetyl-CoA + 0.008573 CoA + 0.0504848 L-Arginyl-tRNA + 0.0765566 L-Prolyl-tRNA(Pro) + 0.001041 FAD + 0.001408 Succinyl-CoA + 0.0160947 L-Cysteinyl-tRNA(Cys) + 0.0260067 L-Methionyl-tRNA + 0.001076 10-Formyltetrahydrofolate + 0.074024 GTP + 0.001076 5-10-Methylenetetrahydrofolate + 0.0695168 Gln-tRNA(Gln) + 0.0878717 L-Glutamyl-tRNA-Glu + 0.166772 Glycyl-tRNA(Gly) + 0.118381 L-Seryl-tRNA(Ser) + 0.0942921 L-Threonyl-tRNA(Thr) + 0.0238794 L-Histidyl-tRNA(His) + 0.074024 CTP + 0.000108673 1,2-Diacyl-3-beta-D-galactosyl-sn-glycerol (n-C14) + 2.2416e-05 Digalactosyl-diacylglycerol(n-C14) + 0.000999789 1,2-Diacyl-3-beta-D-galactosyl-sn-glycerol (n-C16) + 0.000206227 Digalactosyl-diacylglycerol(n-C16) + 0.000152142 1,2-Diacyl-3-beta-D-galactosyl-sn-glycerol (n-C16:1) + 3.13824e-05 Digalactosyl-diacylglycerol(n-C16:1) + 2.17345e-05 1,2-Diacyl-3-beta-D-galactosyl-sn-glycerol (n-C18:0) + 4.4832e-06 Digalactosyl-diacylglycerol(n-C18:0) + 8.69382e-05 1,2-Diacyl-3-beta-D-galactosyl-sn-glycerol (n-C18:1) + 1.79328e-05 Digalactosyl-diacylglycerol(n-C18:1) + 0.000108673 1,2-Diacyl-3-beta-D-galactosyl-sn-glycerol (n-C18:2) + 2.2416e-05 Digalactosyl-diacylglycerol(n-C18:2) + 0.000695505 1,2-Diacyl-3-beta-D-galactosyl-sn-glycerol (n-C18:3) + 0.000143462 Digalactosyl-diacylglycerol(n-C18:3) + 2.97684e-05 Phosphatidylglycerol (dioctadec-9-12-dienoyl, n-C18:2) + 0.000190518 Phosphatidylglycerol (dioctadec-9-12-15-trienoyl, n-C18:3) + 2.97684e-05 Phosphatidylglycerol ditetradecanoyl + 0.00027387 Phosphatidylglycerol dihexadecanoyl + 4.16758e-05 Phosphatidylglycerol dihexadec-9-enoyl + 5.95369e-06 Phosphatidylglycerol dioctadecanoyl + 2.38147e-05 Phosphatidylglycerol dioctadec-11-enoyl + 0.0746985 L-Lysyl-tRNA + 0.292671 dTDP-rhamnose + 0.000580869 Chlorophyll a + 0.000308517 (3Z)-Phycocyanobilin + 0.033728 dATP + 0.020672 dCTP + 0.020672 dGTP + 0.4114 Glycogen + 0.0354079 L-Tyrosyl-tRNA(Tyr) + 0.0488713 L-Phenylalanyl-tRNA(Phe) + 0.013654 L-Tryptophanyl-tRNA(Trp) + 0.111643 L-Isoleucyl-tRNA(Ile) + 0.164565 L-Leucyl-tRNA + 0.101207 L-Valyl-tRNA(Val) + 0.000657139 beta-Carotene + 0.000310088 Zeaxanthin + 0.000232391 (3R,2'S)-Myxol 2'-(2,4-di-O-methyl-alpha-L-fucoside) + 0.08798 Cyanophycin dimer + 1.84708e-05 Sulfoquinovosyldiacylglycerol (n-C14:0) + 0.000169931 Sulfoquinovosyldiacylglycerol (n-C16:0) + 2.58591e-05 Sulfoquinovosyldiacylglycerol (n-C16:1) + 3.69415e-06 Sulfoquinovosyldiacylglycerol (n-C18:0) + 1.47766e-05 Sulfoquinovosyldiacylglycerol (n-C18:1) + 1.84708e-05 Sulfoquinovosyldiacylglycerol (n-C18:2) + 0.000118213 Sulfoquinovosyldiacylglycerol (n-C18:3) + 0.000320229 Echinenone → 30 ADP + 30 Phosphate + 0.14358 tRNA(Ala) + 0.0727646 tRNA(Asn) + 0.0742772 tRNA(Asp) + 0.0504848 tRNA(Arg) + 0.0765566 tRNA(Pro) + 0.0160947 tRNA(Cys) + 0.0260067 tRNA(Met) + 0.0695168 tRNA(Gln) + 0.0878717 tRNA-Glu + 0.166772 tRNA(Gly) + 0.118381 tRNA(Ser) + 0.0942921 tRNA(Thr) + 0.0238794 tRNA(His) + 0.0746985 tRNA(Lys) + 0.0354079 tRNA(Tyr) + 0.0488713 tRNA(Phe) + 0.013654 tRNA(Trp) + 0.111643 tRNA(Ile) + 0.164565 tRNA(Leu) + 0.101207 tRNA(Val)  (cytosol)

20. Lysyl-tRNA synthetase, EC 6.1.1.6
   ATP + L-Lysine + tRNA(Lys) → PPi + AMP + L-Lysyl-tRNA  (cytosol)
   Genes: PCC7424_0345

21. Biomass Formation Dark Phase
   30 H2O + 0.01592 NAD + 0.0005083 NADH + 30.1208 ATP + 0.001715 AMP + 1.286e-05 NADP + 0.0007349 NADPH + 0.273906 L-Alanyl-tRNA + 0.138812 Asn-tRNA(Asn) + 0.141698 L-Aspartyl-tRNA(Asp) + 0.01531 UDP-glucose + 0.120776 UTP + 0.033728 TTP + 0.003736 Acetyl-CoA + 0.008573 CoA + 0.0963094 L-Arginyl-tRNA + 0.146046 L-Prolyl-tRNA(Pro) + 0.001041 FAD + 0.001408 Succinyl-CoA + 0.0307037 L-Cysteinyl-tRNA(Cys) + 0.0496129 L-Methionyl-tRNA + 0.001076 10-Formyltetrahydrofolate + 0.074024 GTP + 0.001076 5-10-Methylenetetrahydrofolate + 0.132617 Gln-tRNA(Gln) + 0.167632 L-Glutamyl-tRNA-Glu + 0.318149 Glycyl-tRNA(Gly) + 0.225835 L-Seryl-tRNA(Ser) + 0.17988 L-Threonyl-tRNA(Thr) + 0.0455546 L-Histidyl-tRNA(His) + 0.074024 CTP + 0.000108673 1,2-Diacyl-3-beta-D-galactosyl-sn-glycerol (n-C14) + 2.2416e-05 Digalactosyl-diacylglycerol(n-C14) + 0.000999789 1,2-Diacyl-3-beta-D-galactosyl-sn-glycerol (n-C16) + 0.000206227 Digalactosyl-diacylglycerol(n-C16) + 0.000152142 1,2-Diacyl-3-beta-D-galactosyl-sn-glycerol (n-C16:1) + 3.13824e-05 Digalactosyl-diacylglycerol(n-C16:1) + 2.17345e-05 1,2-Diacyl-3-beta-D-galactosyl-sn-glycerol (n-C18:0) + 4.4832e-06 Digalactosyl-diacylglycerol(n-C18:0) + 8.69382e-05 1,2-Diacyl-3-beta-D-galactosyl-sn-glycerol (n-C18:1) + 1.79328e-05 Digalactosyl-diacylglycerol(n-C18:1) + 0.000108673 1,2-Diacyl-3-beta-D-galactosyl-sn-glycerol (n-C18:2) + 2.2416e-05 Digalactosyl-diacylglycerol(n-C18:2) + 0.000695505 1,2-Diacyl-3-beta-D-galactosyl-sn-glycerol (n-C18:3) + 0.000143462 Digalactosyl-diacylglycerol(n-C18:3) + 2.97684e-05 Phosphatidylglycerol (dioctadec-9-12-dienoyl, n-C18:2) + 0.000190518 Phosphatidylglycerol (dioctadec-9-12-15-trienoyl, n-C18:3) + 2.97684e-05 Phosphatidylglycerol ditetradecanoyl + 0.00027387 Phosphatidylglycerol dihexadecanoyl + 4.16758e-05 Phosphatidylglycerol dihexadec-9-enoyl + 5.95369e-06 Phosphatidylglycerol dioctadecanoyl + 2.38147e-05 Phosphatidylglycerol dioctadec-11-enoyl + 0.142502 L-Lysyl-tRNA + 0.292671 dTDP-rhamnose + 0.00119755 Chlorophyll a + 0.000911914 (3Z)-Phycocyanobilin + 0.033728 dATP + 0.020672 dCTP + 0.020672 dGTP + 0.4114 Glycogen + 0.0675473 L-Tyrosyl-tRNA(Tyr) + 0.0932313 L-Phenylalanyl-tRNA(Phe) + 0.0260477 L-Tryptophanyl-tRNA(Trp) + 0.21298 L-Isoleucyl-tRNA(Ile) + 0.31394 L-Leucyl-tRNA + 0.193071 L-Valyl-tRNA(Val) + 0.000864265 beta-Carotene + 0.000407825 Zeaxanthin + 0.000305639 (3R,2'S)-Myxol 2'-(2,4-di-O-methyl-alpha-L-fucoside) + 0.08798 Cyanophycin dimer + 1.84708e-05 Sulfoquinovosyldiacylglycerol (n-C14:0) + 0.000169931 Sulfoquinovosyldiacylglycerol (n-C16:0) + 2.58591e-05 Sulfoquinovosyldiacylglycerol (n-C16:1) + 3.69415e-06 Sulfoquinovosyldiacylglycerol (n-C18:0) + 1.47766e-05 Sulfoquinovosyldiacylglycerol (n-C18:1) + 1.84708e-05 Sulfoquinovosyldiacylglycerol (n-C18:2) + 0.000118213 Sulfoquinovosyldiacylglycerol (n-C18:3) + 0.000421163 Echinenone → 30 ADP + 30 Phosphate + 0.273906 tRNA(Ala) + 0.138812 tRNA(Asn) + 0.141698 tRNA(Asp) + 0.0963094 tRNA(Arg) + 0.146046 tRNA(Pro) + 0.0307037 tRNA(Cys) + 0.0496129 tRNA(Met) + 0.132617 tRNA(Gln) + 0.167632 tRNA-Glu + 0.318149 tRNA(Gly) + 0.225835 tRNA(Ser) + 0.17988 tRNA(Thr) + 0.0455546 tRNA(His) + 0.142502 tRNA(Lys) + 0.0675473 tRNA(Tyr) + 0.0932313 tRNA(Phe) + 0.0260477 tRNA(Trp) + 0.21298 tRNA(Ile) + 0.31394 tRNA(Leu) + 0.193071 tRNA(Val)  (cytosol)

22. Biomass Formation Light Phase
   30 H2O + 0.01592 NAD + 0.0005083 NADH + 30.1208 ATP + 0.001715 AMP + 1.286e-05 NADP + 0.0007349 NADPH + 0.14358 L-Alanyl-tRNA + 0.0727646 Asn-tRNA(Asn) + 0.0742772 L-Aspartyl-tRNA(Asp) + 0.01531 UDP-glucose + 0.120776 UTP + 0.033728 TTP + 0.003736 Acetyl-CoA + 0.008573 CoA + 0.0504848 L-Arginyl-tRNA + 0.0765566 L-Prolyl-tRNA(Pro) + 0.001041 FAD + 0.001408 Succinyl-CoA + 0.0160947 L-Cysteinyl-tRNA(Cys) + 0.0260067 L-Methionyl-tRNA + 0.001076 10-Formyltetrahydrofolate + 0.074024 GTP + 0.001076 5-10-Methylenetetrahydrofolate + 0.0695168 Gln-tRNA(Gln) + 0.0878717 L-Glutamyl-tRNA-Glu + 0.166772 Glycyl-tRNA(Gly) + 0.118381 L-Seryl-tRNA(Ser) + 0.0942921 L-Threonyl-tRNA(Thr) + 0.0238794 L-Histidyl-tRNA(His) + 0.074024 CTP + 0.000108673 1,2-Diacyl-3-beta-D-galactosyl-sn-glycerol (n-C14) + 2.2416e-05 Digalactosyl-diacylglycerol(n-C14) + 0.000999789 1,2-Diacyl-3-beta-D-galactosyl-sn-glycerol (n-C16) + 0.000206227 Digalactosyl-diacylglycerol(n-C16) + 0.000152142 1,2-Diacyl-3-beta-D-galactosyl-sn-glycerol (n-C16:1) + 3.13824e-05 Digalactosyl-diacylglycerol(n-C16:1) + 2.17345e-05 1,2-Diacyl-3-beta-D-galactosyl-sn-glycerol (n-C18:0) + 4.4832e-06 Digalactosyl-diacylglycerol(n-C18:0) + 8.69382e-05 1,2-Diacyl-3-beta-D-galactosyl-sn-glycerol (n-C18:1) + 1.79328e-05 Digalactosyl-diacylglycerol(n-C18:1) + 0.000108673 1,2-Diacyl-3-beta-D-galactosyl-sn-glycerol (n-C18:2) + 2.2416e-05 Digalactosyl-diacylglycerol(n-C18:2) + 0.000695505 1,2-Diacyl-3-beta-D-galactosyl-sn-glycerol (n-C18:3) + 0.000143462 Digalactosyl-diacylglycerol(n-C18:3) + 2.97684e-05 Phosphatidylglycerol (dioctadec-9-12-dienoyl, n-C18:2) + 0.000190518 Phosphatidylglycerol (dioctadec-9-12-15-trienoyl, n-C18:3) + 2.97684e-05 Phosphatidylglycerol ditetradecanoyl + 0.00027387 Phosphatidylglycerol dihexadecanoyl + 4.16758e-05 Phosphatidylglycerol dihexadec-9-enoyl + 5.95369e-06 Phosphatidylglycerol dioctadecanoyl + 2.38147e-05 Phosphatidylglycerol dioctadec-11-enoyl + 0.0746985 L-Lysyl-tRNA + 0.292671 dTDP-rhamnose + 0.00102855 Chlorophyll a + 0.000806234 (3Z)-Phycocyanobilin + 0.033728 dATP + 0.020672 dCTP + 0.020672 dGTP + 0.4114 Glycogen + 0.0354079 L-Tyrosyl-tRNA(Tyr) + 0.0488713 L-Phenylalanyl-tRNA(Phe) + 0.013654 L-Tryptophanyl-tRNA(Trp) + 0.111643 L-Isoleucyl-tRNA(Ile) + 0.164565 L-Leucyl-tRNA + 0.101207 L-Valyl-tRNA(Val) + 0.000722704 beta-Carotene + 0.000341026 Zeaxanthin + 0.000255578 (3R,2'S)-Myxol 2'-(2,4-di-O-methyl-alpha-L-fucoside) + 0.08798 Cyanophycin dimer + 1.84708e-05 Sulfoquinovosyldiacylglycerol (n-C14:0) + 0.000169931 Sulfoquinovosyldiacylglycerol (n-C16:0) + 2.58591e-05 Sulfoquinovosyldiacylglycerol (n-C16:1) + 3.69415e-06 Sulfoquinovosyldiacylglycerol (n-C18:0) + 1.47766e-05 Sulfoquinovosyldiacylglycerol (n-C18:1) + 1.84708e-05 Sulfoquinovosyldiacylglycerol (n-C18:2) + 0.000118213 Sulfoquinovosyldiacylglycerol (n-C18:3) + 0.000352179 Echinenone → 30 ADP + 30 Phosphate + 0.14358 tRNA(Ala) + 0.0727646 tRNA(Asn) + 0.0742772 tRNA(Asp) + 0.0504848 tRNA(Arg) + 0.0765566 tRNA(Pro) + 0.0160947 tRNA(Cys) + 0.0260067 tRNA(Met) + 0.0695168 tRNA(Gln) + 0.0878717 tRNA-Glu + 0.166772 tRNA(Gly) + 0.118381 tRNA(Ser) + 0.0942921 tRNA(Thr) + 0.0238794 tRNA(His) + 0.0746985 tRNA(Lys) + 0.0354079 tRNA(Tyr) + 0.0488713 tRNA(Phe) + 0.013654 tRNA(Trp) + 0.111643 tRNA(Ile) + 0.164565 tRNA(Leu) + 0.101207 tRNA(Val)  (cytosol)

23. Biomass Formation Light Phase
   30 H2O + 0.01592 NAD + 0.0005083 NADH + 30.1208 ATP + 0.001715 AMP + 1.286e-05 NADP + 0.0007349 NADPH + 0.273906 L-Alanyl-tRNA + 0.138812 Asn-tRNA(Asn) + 0.141698 L-Aspartyl-tRNA(Asp) + 0.01531 UDP-glucose + 0.120776 UTP + 0.033728 TTP + 0.003736 Acetyl-CoA + 0.008573 CoA + 0.0963094 L-Arginyl-tRNA + 0.146046 L-Prolyl-tRNA(Pro) + 0.001041 FAD + 0.001408 Succinyl-CoA + 0.0307037 L-Cysteinyl-tRNA(Cys) + 0.0496129 L-Methionyl-tRNA + 0.001076 10-Formyltetrahydrofolate + 0.074024 GTP + 0.001076 5-10-Methylenetetrahydrofolate + 0.132617 Gln-tRNA(Gln) + 0.167632 L-Glutamyl-tRNA-Glu + 0.318149 Glycyl-tRNA(Gly) + 0.225835 L-Seryl-tRNA(Ser) + 0.17988 L-Threonyl-tRNA(Thr) + 0.0455546 L-Histidyl-tRNA(His) + 0.074024 CTP + 0.000108673 1,2-Diacyl-3-beta-D-galactosyl-sn-glycerol (n-C14) + 2.2416e-05 Digalactosyl-diacylglycerol(n-C14) + 0.000999789 1,2-Diacyl-3-beta-D-galactosyl-sn-glycerol (n-C16) + 0.000206227 Digalactosyl-diacylglycerol(n-C16) + 0.000152142 1,2-Diacyl-3-beta-D-galactosyl-sn-glycerol (n-C16:1) + 3.13824e-05 Digalactosyl-diacylglycerol(n-C16:1) + 2.17345e-05 1,2-Diacyl-3-beta-D-galactosyl-sn-glycerol (n-C18:0) + 4.4832e-06 Digalactosyl-diacylglycerol(n-C18:0) + 8.69382e-05 1,2-Diacyl-3-beta-D-galactosyl-sn-glycerol (n-C18:1) + 1.79328e-05 Digalactosyl-diacylglycerol(n-C18:1) + 0.000108673 1,2-Diacyl-3-beta-D-galactosyl-sn-glycerol (n-C18:2) + 2.2416e-05 Digalactosyl-diacylglycerol(n-C18:2) + 0.000695505 1,2-Diacyl-3-beta-D-galactosyl-sn-glycerol (n-C18:3) + 0.000143462 Digalactosyl-diacylglycerol(n-C18:3) + 2.97684e-05 Phosphatidylglycerol (dioctadec-9-12-dienoyl, n-C18:2) + 0.000190518 Phosphatidylglycerol (dioctadec-9-12-15-trienoyl, n-C18:3) + 2.97684e-05 Phosphatidylglycerol ditetradecanoyl + 0.00027387 Phosphatidylglycerol dihexadecanoyl + 4.16758e-05 Phosphatidylglycerol dihexadec-9-enoyl + 5.95369e-06 Phosphatidylglycerol dioctadecanoyl + 2.38147e-05 Phosphatidylglycerol dioctadec-11-enoyl + 0.142502 L-Lysyl-tRNA + 0.292671 dTDP-rhamnose + 0.00196981 Chlorophyll a + 0.00144372 (3Z)-Phycocyanobilin + 0.033728 dATP + 0.020672 dCTP + 0.020672 dGTP + 0.4114 Glycogen + 0.0675473 L-Tyrosyl-tRNA(Tyr) + 0.0932313 L-Phenylalanyl-tRNA(Phe) + 0.0260477 L-Tryptophanyl-tRNA(Trp) + 0.21298 L-Isoleucyl-tRNA(Ile) + 0.31394 L-Leucyl-tRNA + 0.193071 L-Valyl-tRNA(Val) + 0.000961122 beta-Carotene + 0.00045353 Zeaxanthin + 0.000339892 (3R,2'S)-Myxol 2'-(2,4-di-O-methyl-alpha-L-fucoside) + 0.08798 Cyanophycin dimer + 1.84708e-05 Sulfoquinovosyldiacylglycerol (n-C14:0) + 0.000169931 Sulfoquinovosyldiacylglycerol (n-C16:0) + 2.58591e-05 Sulfoquinovosyldiacylglycerol (n-C16:1) + 3.69415e-06 Sulfoquinovosyldiacylglycerol (n-C18:0) + 1.47766e-05 Sulfoquinovosyldiacylglycerol (n-C18:1) + 1.84708e-05 Sulfoquinovosyldiacylglycerol (n-C18:2) + 0.000118213 Sulfoquinovosyldiacylglycerol (n-C18:3) + 0.000468362 Echinenone → 30 ADP + 30 Phosphate + 0.273906 tRNA(Ala) + 0.138812 tRNA(Asn) + 0.141698 tRNA(Asp) + 0.0963094 tRNA(Arg) + 0.146046 tRNA(Pro) + 0.0307037 tRNA(Cys) + 0.0496129 tRNA(Met) + 0.132617 tRNA(Gln) + 0.167632 tRNA-Glu + 0.318149 tRNA(Gly) + 0.225835 tRNA(Ser) + 0.17988 tRNA(Thr) + 0.0455546 tRNA(His) + 0.142502 tRNA(Lys) + 0.0675473 tRNA(Tyr) + 0.0932313 tRNA(Phe) + 0.0260477 tRNA(Trp) + 0.21298 tRNA(Ile) + 0.31394 tRNA(Leu) + 0.193071 tRNA(Val)  (cytosol)

24. Phosphatidate phosphatase (n-C14:0), EC 3.1.3.4
   H2O + 1,2-ditetradecanoyl-sn-glycerol 3-phosphate → H+ + Phosphate + 1,2-Diacyl-sn-glycerol ditetradecanoyl  (cytosol)
   Genes: PCC7424_0061

25. Galactosyltransferase (n-C14:0), EC 2.4.1.6
   UDP-galactose + 1,2-Diacyl-sn-glycerol ditetradecanoyl → H+ + UDP + 1,2-Diacyl-3-beta-D-galactosyl-sn-glycerol (n-C14)  (cytosol)
   Genes: PCC7424_2830

26. Digalactosyldiacylglycerol synthase (n-C14:0), EC 2.4.1.241
   UDP-galactose + 1,2-Diacyl-3-beta-D-galactosyl-sn-glycerol (n-C14) → UDP + Digalactosyl-diacylglycerol(n-C14)  (cytosol)
   Genes: PCC7424_2830

27. diacylglycerol kinase (n-C14:0), EC 2.7.1.107
   ATP + 1,2-Diacyl-sn-glycerol ditetradecanoyl → ADP + 1,2-ditetradecanoyl-sn-glycerol 3-phosphate  (cytosol)
   Genes: PCC7424_2712

28. Sulfoquinovosyltransferase (n-C14:0), EC 2.4.1.-
   H2O + UDP-6-sulfoquinovose + 1,2-Diacyl-sn-glycerol ditetradecanoyl → H+ + UDP + Sulfoquinovosyldiacylglycerol (n-C14:0)  (cytosol)
   Genes: PCC7424_4916

29. myristoyl-1-acylglycerol-3-phosphate O-acyltransferase, EC 2.3.1.51
   1-tetradecanoyl-sn-glycerol 3-phosphate + Myristoyl-CoA → CoA + 1,2-ditetradecanoyl-sn-glycerol 3-phosphate  (cytosol)
   Genes: PCC7424_0458

30. Lysophospholipase L1 (2-acylglycerophosphotidate, n-C14:0) (periplasm), EC 3.1.1.5
   H2O + 1-tetradecanoyl-sn-glycerol 3-phosphate ⇌ H+ + Glycerol-3-phosphate + Myristic acid  (cytosol)
   Genes: (PCC7424_3691) and (PCC7424_0233)

31. glycerol-3-phosphate acyltransferase (C18:2), EC 2.3.1.15
   Glycerol-3-phosphate + Octadecynoyl-ACP → ACP + 1-octadec-9-12-dienoyl-sn-glycerol 3-phosphate  (cytosol)
   Genes: PCC7424_5082

32. Linoleoyl-G3P O-acyltransferase (n-C18:2), EC 2.3.1.51
   Octadecynoyl-ACP + 1-octadec-9-12-dienoyl-sn-glycerol 3-phosphate → ACP + 1,2-dioctadec-9-12-dienoyl-sn-glycerol 3-phosphate  (cytosol)
   Genes: PCC7424_0458

33. CDP-diacylglycerol synthetase (n-C18:2), EC 2.7.7.41
   1,2-dioctadec-9-12-dienoyl-sn-glycerol 3-phosphate + CTP → PPi + CDP-1,2-dioctadec-9-12-dienoylglycerol  (cytosol)
   Genes: PCC7424_3431

34. Phosphatidylglycerol synthase (n-C16:0), EC 2.7.8.5
   Glycerol-3-phosphate + CDP-1,2-dioctadec-9-12-dienoylglycerol → Phosphatidylglycerophosphate (dioctadec-9-12-dienoyl, n-C18:2) + CMP  (cytosol)
   Genes: PCC7424_2757

35. phosphatidylglycerol phosphate phosphatase (n-C18:2), EC 3.1.3.27
   H2O + Phosphatidylglycerophosphate (dioctadec-9-12-dienoyl, n-C18:2) → H+ + Phosphate + Phosphatidylglycerol (dioctadec-9-12-dienoyl, n-C18:2)  (cytosol)
   Genes: PCC7424_3568

36. Phosphatidate phosphatase (n-C18:2), EC 3.1.3.4
   H2O + 1,2-dioctadec-9-12-dienoyl-sn-glycerol 3-phosphate → H+ + Phosphate + cp_DLiGl  (cytosol)
   Genes: PCC7424_0061

37. diacylglycerol kinase (n-C18:2), EC 2.7.1.107
   ATP + cp_DLiGl → ADP + 1,2-dioctadec-9-12-dienoyl-sn-glycerol 3-phosphate  (cytosol)
   Genes: PCC7424_2712

38. Galactosyltransferase (n-C18:2), EC 2.4.1.6
   UDP-galactose + cp_DLiGl → H+ + UDP + 1,2-Diacyl-3-beta-D-galactosyl-sn-glycerol (n-C18:2)  (cytosol)
   Genes: PCC7424_2830

39. Digalactosyldiacylglycerol synthase (n-C18:2), EC 2.4.1.241
   UDP-galactose + 1,2-Diacyl-3-beta-D-galactosyl-sn-glycerol (n-C18:2) → UDP + Digalactosyl-diacylglycerol(n-C18:2)  (cytosol)
   Genes: PCC7424_2830

40. Sulfoquinovosyltransferase (n-C18:2), EC 2.4.1.-
   H2O + UDP-6-sulfoquinovose + cp_DLiGl → H+ + UDP + Sulfoquinovosyldiacylglycerol (n-C18:2)  (cytosol)
   Genes: PCC7424_4916

41. glycerol-3-phosphate acyltransferase (C18:3), EC 2.3.1.15
   Glycerol-3-phosphate + alpha-Linolenoyl-ACP → ACP + 1-octadec-9-12-15-trienoyl-sn-glycerol 3-phosphate  (cytosol)
   Genes: PCC7424_5082

42. Linolenoyl-G3P O-acyltransferase (n-C18:3), EC 2.3.1.51
   alpha-Linolenoyl-ACP + 1-octadec-9-12-15-trienoyl-sn-glycerol 3-phosphate → ACP + 1,2-dioctadec-9-12-15-trienoyl-sn-glycerol 3-phosphate  (cytosol)
   Genes: PCC7424_0458

43. CDP-diacylglycerol synthetase (n-C18:3), EC 2.7.7.41
   1,2-dioctadec-9-12-15-trienoyl-sn-glycerol 3-phosphate + CTP → PPi + CDP-1,2-dioctadec-9-12-15-trienoylglycerol  (cytosol)
   Genes: PCC7424_3431

44. Phosphatidylglycerol synthase (n-C16:0), EC 2.7.8.5
   Glycerol-3-phosphate + CDP-1,2-dioctadec-9-12-15-trienoylglycerol → Phosphatidylglycerophosphate (dioctadec-9-12-15-trienoyl, n-C18:3) + CMP  (cytosol)
   Genes: PCC7424_2757

45. phosphatidylglycerol phosphate phosphatase (n-C18:3), EC 3.1.3.27
   H2O + Phosphatidylglycerophosphate (dioctadec-9-12-15-trienoyl, n-C18:3) → H+ + Phosphate + Phosphatidylglycerol (dioctadec-9-12-15-trienoyl, n-C18:3)  (cytosol)
   Genes: PCC7424_3568

46. Phosphatidate phosphatase (n-C18:3), EC 3.1.3.4
   H2O + 1,2-dioctadec-9-12-15-trienoyl-sn-glycerol 3-phosphate → H+ + Phosphate + cp_DaLGl  (cytosol)
   Genes: PCC7424_0061

47. diacylglycerol kinase (n-C18:3), EC 2.7.1.107
   ATP + cp_DaLGl → ADP + 1,2-dioctadec-9-12-15-trienoyl-sn-glycerol 3-phosphate  (cytosol)
   Genes: PCC7424_2712

48. Galactosyltransferase (n-C18:3), EC 2.4.1.6
   UDP-galactose + cp_DaLGl → H+ + UDP + 1,2-Diacyl-3-beta-D-galactosyl-sn-glycerol (n-C18:3)  (cytosol)
   Genes: PCC7424_2830

49. Digalactosyldiacylglycerol synthase (n-C18:3), EC 2.4.1.241
   UDP-galactose + 1,2-Diacyl-3-beta-D-galactosyl-sn-glycerol (n-C18:3) → UDP + Digalactosyl-diacylglycerol(n-C18:3)  (cytosol)
   Genes: PCC7424_2830

50. Sulfoquinovosyltransferase (n-C18:3), EC 2.4.1.-
   H2O + UDP-6-sulfoquinovose + cp_DaLGl → H+ + UDP + Sulfoquinovosyldiacylglycerol (n-C18:3)  (cytosol)
   Genes: PCC7424_4916

51. glycerol-3-phosphate acyltransferase (C14:0), EC 2.3.1.15
   Myristoyl-ACP + Glycerol-3-phosphate → ACP + 1-tetradecanoyl-sn-glycerol 3-phosphate  (cytosol)
   Genes: PCC7424_5082

52. glycerol-3-phosphate acyltransferase (C16:0), EC 2.3.1.15
   hexadecanoyl-acp + Glycerol-3-phosphate → ACP + 1-hexadecanoyl-sn-glycerol 3-phosphate  (cytosol)
   Genes: PCC7424_5082

53. 1-hexadecanoyl-sn-glycerol 3-phosphate O-acyltransferase (n-C16:0), EC 2.3.1.51
   hexadecanoyl-acp + 1-hexadecanoyl-sn-glycerol 3-phosphate → ACP + 1,2-dihexadecanoyl-sn-glycerol 3-phosphate  (cytosol)
   Genes: PCC7424_0458

54. CDP-diacylglycerol synthetase (n-C16:0), EC 2.7.7.41
   CTP + 1,2-dihexadecanoyl-sn-glycerol 3-phosphate → PPi + CDP-1,2-dihexadecanoylglycerol  (cytosol)
   Genes: PCC7424_3431

55. Phosphatidylglycerol synthase (n-C16:0), EC 2.7.8.5
   Glycerol-3-phosphate + CDP-1,2-dihexadecanoylglycerol → CMP + Phosphatidylglycerophosphate dihexadecanoyl  (cytosol)
   Genes: PCC7424_2757

56. phosphatidylglycerol phosphate phosphatase (n-C16:0), EC 3.1.3.27
   H2O + Phosphatidylglycerophosphate dihexadecanoyl → H+ + Phosphate + Phosphatidylglycerol dihexadecanoyl  (cytosol)
   Genes: PCC7424_3568

57. Phosphatidate phosphatase (n-C16:0), EC 3.1.3.4
   H2O + 1,2-dihexadecanoyl-sn-glycerol 3-phosphate → H+ + Phosphate + 1,2-Diacyl-sn-glycerol dihexadecanoyl  (cytosol)
   Genes: PCC7424_0061

58. Galactosyltransferase (n-C16:0), EC 2.4.1.6
   UDP-galactose + 1,2-Diacyl-sn-glycerol dihexadecanoyl → H+ + UDP + 1,2-Diacyl-3-beta-D-galactosyl-sn-glycerol (n-C16)  (cytosol)
   Genes: PCC7424_2830

59. Digalactosyldiacylglycerol synthase (n-C16:0), EC 2.4.1.241
   UDP-galactose + 1,2-Diacyl-3-beta-D-galactosyl-sn-glycerol (n-C16) → UDP + Digalactosyl-diacylglycerol(n-C16)  (cytosol)
   Genes: PCC7424_2830

60. diacylglycerol kinase (n-C16:0), EC 2.7.1.107
   ATP + 1,2-Diacyl-sn-glycerol dihexadecanoyl → ADP + 1,2-dihexadecanoyl-sn-glycerol 3-phosphate  (cytosol)
   Genes: PCC7424_2712

61. Sulfoquinovosyltransferase (n-C16:0), EC 2.4.1.-
   H2O + UDP-6-sulfoquinovose + 1,2-Diacyl-sn-glycerol dihexadecanoyl → H+ + UDP + Sulfoquinovosyldiacylglycerol (n-C16:0)  (cytosol)
   Genes: PCC7424_4916

62. Lysophospholipase L1 (2-acylglycerophosphotidate, n-C16:0) (periplasm), EC 3.1.1.5
   H2O + 1-hexadecanoyl-sn-glycerol 3-phosphate ⇌ H+ + Glycerol-3-phosphate + Palmitate  (cytosol)
   Genes: (PCC7424_3691) and (PCC7424_0233)

63. glycerol-3-phosphate acyltransferase (C16:1), EC 2.3.1.15
   Hexadecenoyl-ACP + Glycerol-3-phosphate → ACP + 1-hexadec-9-enoyl-sn-glycerol 3-phosphate  (cytosol)
   Genes: PCC7424_5082

64. Lysophospholipase L1 (2-acylglycerophosphotidate, n-C16:1) (periplasm), EC 3.1.1.5
   H2O + 1-hexadec-9-enoyl-sn-glycerol 3-phosphate ⇌ H+ + Glycerol-3-phosphate + hexadecenoate  (cytosol)
   Genes: (PCC7424_3691) and (PCC7424_0233)

65. glycerol-3-phosphate acyltransferase (C18:0), EC 2.3.1.15
   Stearoyl-[acyl-carrier protein] + Glycerol-3-phosphate → ACP + 1-octadecanoyl-sn-glycerol 3-phosphate  (cytosol)
   Genes: PCC7424_5082

66. 1-octadecanoyl-sn-glycerol 3-phosphate O-acyltransferase (n-C18:0), EC 2.3.1.51
   Stearoyl-[acyl-carrier protein] + 1-octadecanoyl-sn-glycerol 3-phosphate → ACP + 1,2-dioctadecanoyl-sn-glycerol 3-phosphate  (cytosol)
   Genes: PCC7424_0458

67. CDP-diacylglycerol synthetase (n-C18:0), EC 2.7.7.41
   CTP + 1,2-dioctadecanoyl-sn-glycerol 3-phosphate → PPi + CDP-1,2-dioctadecanoylglycerol  (cytosol)
   Genes: PCC7424_3431

68. Phosphatidylglycerol synthase (n-C18:0), EC 2.7.8.5
   Glycerol-3-phosphate + CDP-1,2-dioctadecanoylglycerol → CMP + Phosphatidylglycerophosphate dioctadecanoyl  (cytosol)
   Genes: PCC7424_2757

69. phosphatidylglycerol phosphate phosphatase (n-C18:0), EC 3.1.3.27
   H2O + Phosphatidylglycerophosphate dioctadecanoyl → H+ + Phosphate + Phosphatidylglycerol dioctadecanoyl  (cytosol)
   Genes: PCC7424_3568

70. Phosphatidate phosphatase (n-C18:0), EC 3.1.3.4
   H2O + 1,2-dioctadecanoyl-sn-glycerol 3-phosphate → H+ + Phosphate + 1,2-Diacyl-sn-glycerol dioctadecanoyl  (cytosol)
   Genes: PCC7424_0061

71. Galactosyltransferase (n-C18:0), EC 2.4.1.6
   UDP-galactose + 1,2-Diacyl-sn-glycerol dioctadecanoyl → H+ + UDP + 1,2-Diacyl-3-beta-D-galactosyl-sn-glycerol (n-C18:0)  (cytosol)
   Genes: PCC7424_2830

72. Digalactosyldiacylglycerol synthase (n-C18:0), EC 2.4.1.241
   UDP-galactose + 1,2-Diacyl-3-beta-D-galactosyl-sn-glycerol (n-C18:0) → UDP + Digalactosyl-diacylglycerol(n-C18:0)  (cytosol)
   Genes: PCC7424_2830

73. diacylglycerol kinase (n-C18:0), EC 2.7.1.107
   ATP + 1,2-Diacyl-sn-glycerol dioctadecanoyl → ADP + 1,2-dioctadecanoyl-sn-glycerol 3-phosphate  (cytosol)
   Genes: PCC7424_2712

74. Sulfoquinovosyltransferase (n-C18:0), EC 2.4.1.-
   H2O + UDP-6-sulfoquinovose + 1,2-Diacyl-sn-glycerol dioctadecanoyl → H+ + UDP + Sulfoquinovosyldiacylglycerol (n-C18:0)  (cytosol)
   Genes: PCC7424_4916

75. Lysophospholipase L1 (2-acylglycerophosphotidate, n-C18:0) (periplasm), EC 3.1.1.5
   H2O + 1-octadecanoyl-sn-glycerol 3-phosphate ⇌ H+ + Glycerol-3-phosphate + ocdca  (cytosol)
   Genes: (PCC7424_3691) and (PCC7424_0233)

76. glycerol-3-phosphate acyltransferase (C18:1), EC 2.3.1.15
   Octadecenoyl-ACP + Glycerol-3-phosphate → ACP + 1-octadec-11-enoyl-sn-glycerol 3-phosphate  (cytosol)
   Genes: PCC7424_5082

77. 1-octadec-7-enoyl-sn-glycerol 3-phosphate O-acyltransferase (n-C18:1), EC 2.3.1.51
   Octadecenoyl-ACP + 1-octadec-11-enoyl-sn-glycerol 3-phosphate → ACP + 1,2-dioctadec-11-enoyl-sn-glycerol 3-phosphate  (cytosol)
   Genes: PCC7424_0458

78. CDP-diacylglycerol synthetase (n-C18:1), EC 2.7.7.41
   CTP + 1,2-dioctadec-11-enoyl-sn-glycerol 3-phosphate → PPi + CDP-1,2-dioctadec-11-enoylglycerol  (cytosol)
   Genes: PCC7424_3431

79. Phosphatidylglycerol synthase (n-C18:1), EC 2.7.8.5
   Glycerol-3-phosphate + CDP-1,2-dioctadec-11-enoylglycerol → CMP + Phosphatidylglycerophosphate dioctadec-11-enoyl  (cytosol)
   Genes: PCC7424_2757

80. phosphatidylglycerol phosphate phosphatase (n-C18:1), EC 3.1.3.27
   H2O + Phosphatidylglycerophosphate dioctadec-11-enoyl → H+ + Phosphate + Phosphatidylglycerol dioctadec-11-enoyl  (cytosol)
   Genes: PCC7424_3568

81. Phosphatidate phosphatase (n-C18:1), EC 3.1.3.4
   H2O + 1,2-dioctadec-11-enoyl-sn-glycerol 3-phosphate → H+ + Phosphate + 1,2-Diacyl-sn-glycerol dioctadec-11-enoyl  (cytosol)
   Genes: PCC7424_0061

82. Galactosyltransferase (n-C18:1), EC 2.4.1.6
   UDP-galactose + 1,2-Diacyl-sn-glycerol dioctadec-11-enoyl → H+ + UDP + 1,2-Diacyl-3-beta-D-galactosyl-sn-glycerol (n-C18:1)  (cytosol)
   Genes: PCC7424_2830

83. Digalactosyldiacylglycerol synthase (n-C18:1), EC 2.4.1.241
   UDP-galactose + 1,2-Diacyl-3-beta-D-galactosyl-sn-glycerol (n-C18:1) → UDP + Digalactosyl-diacylglycerol(n-C18:1)  (cytosol)
   Genes: PCC7424_2830

84. diacylglycerol kinase (n-C18:1), EC 2.7.1.107
   ATP + 1,2-Diacyl-sn-glycerol dioctadec-11-enoyl → ADP + 1,2-dioctadec-11-enoyl-sn-glycerol 3-phosphate  (cytosol)
   Genes: PCC7424_2712

85. Sulfoquinovosyltransferase (n-C18:1), EC 2.4.1.-
   H2O + UDP-6-sulfoquinovose + 1,2-Diacyl-sn-glycerol dioctadec-11-enoyl → H+ + UDP + Sulfoquinovosyldiacylglycerol (n-C18:1)  (cytosol)
   Genes: PCC7424_4916

86. Lysophospholipase L1 (2-acylglycerophosphotidate, n-C18:1) (periplasm), EC 3.1.1.5
   H2O + 1-octadec-11-enoyl-sn-glycerol 3-phosphate ⇌ H+ + Glycerol-3-phosphate + octadecenoate  (cytosol)
   Genes: (PCC7424_3691) and (PCC7424_0233)

87. Phosphatidylglycerol synthase (n-C16:1), EC 2.7.8.5
   Glycerol-3-phosphate + CDP-1,2-dihexadec-9-enoylglycerol → CMP + Phosphatidylglycerophosphate dihexadec-9-enoyl  (cytosol)
   Genes: PCC7424_2757

88. phosphatidylglycerol phosphate phosphatase (n-C16:1), EC 3.1.3.27
   H2O + Phosphatidylglycerophosphate dihexadec-9-enoyl → H+ + Phosphate + Phosphatidylglycerol dihexadec-9-enoyl  (cytosol)
   Genes: PCC7424_3568

89. Lysophospholipase L1 (2-acylglycerophosphotidate, n-C12:0) (periplasm), EC 3.1.1.5
   H2O + 1-dodecanoyl-sn-glycerol 3-phosphate ⇌ H+ + Glycerol-3-phosphate + ddca  (cytosol)
   Genes: (PCC7424_3691) and (PCC7424_0233)

90. Lysophospholipase L2 (2-acylglycerophosphotidate, n-C12:0), EC 3.1.1.5
   H2O + 2-dodecanoyl-sn-glycerol 3-phosphate ⇌ H+ + Glycerol-3-phosphate + ddca  (cytosol)
   Genes: (PCC7424_3691) and (PCC7424_0233)

91. Lysophospholipase L2 (2-acylglycerophosphotidate, n-C14:0), EC 3.1.1.5
   H2O + 2-tetradecanoyl-sn-glycerol 3-phosphate ⇌ H+ + Glycerol-3-phosphate + Myristic acid  (cytosol)
   Genes: (PCC7424_3691) and (PCC7424_0233)

92. Lysophospholipase L2 (2-acylglycerophosphotidate, n-C16:0), EC 3.1.1.5
   H2O + 2-hexadecanoyl-sn-glycerol 3-phosphate ⇌ H+ + Glycerol-3-phosphate + Palmitate  (cytosol)
   Genes: (PCC7424_3691) and (PCC7424_0233)

93. Lysophospholipase L2 (2-acylglycerophosphotidate, n-C16:1), EC 3.1.1.5
   H2O + 2-hexadec-9-enoyl-sn-glycerol 3-phosphate ⇌ H+ + Glycerol-3-phosphate + hexadecenoate  (cytosol)
   Genes: (PCC7424_3691) and (PCC7424_0233)

94. Lysophospholipase L2 (2-acylglycerophosphotidate, n-C18:0), EC 3.1.1.5
   H2O + 2-octadecanoyl-sn-glycerol 3-phosphate ⇌ H+ + Glycerol-3-phosphate + ocdca  (cytosol)
   Genes: (PCC7424_3691) and (PCC7424_0233)

95. Lysophospholipase L2 (2-acylglycerophosphotidate, n-C18:1), EC 3.1.1.5
   H2O + 2-octadec-11-enoyl-sn-glycerol 3-phosphate ⇌ H+ + Glycerol-3-phosphate + octadecenoate  (cytosol)
   Genes: (PCC7424_3691) and (PCC7424_0233)

96. Lysophospholipase L1 (2-acylglycerophosphoethanolamine, n-C18:1) (periplasm), EC 3.1.1.5
   H2O + L-2-Lysophosphatidylethanolamine ⇌ H+ + Glycerophosphoethanolamine + octadecenoate  (cytosol)
   Genes: (PCC7424_3691) and (PCC7424_0233)

97. Lysophospholipase L1 (2-acylglycerophosphoethanolamine, n-C12:0) (periplasm), EC 3.1.1.5
   H2O + 1-Acyl-sn-glycero-3-phosphoethanolamine dodecanoyl ⇌ H+ + Glycerophosphoethanolamine + ddca  (cytosol)
   Genes: (PCC7424_3691) and (PCC7424_0233)

98. Lysophospholipase L1 (2-acylglycerophosphoethanolamine, n-C14:0) (periplasm), EC 3.1.1.5
   H2O + 1-Acyl-sn-glycero-3-phosphoethanolamine tetradecanoyl ⇌ H+ + Glycerophosphoethanolamine + Myristic acid  (cytosol)
   Genes: (PCC7424_3691) and (PCC7424_0233)

99. Lysophospholipase L1 (2-acylglycerophosphoethanolamine, n-C14:1) (periplasm), EC 3.1.1.5
   H2O + 1-Acyl-sn-glycero-3-phosphoethanolamine tetradec-7-enoyl ⇌ H+ + Glycerophosphoethanolamine + tetradecenoate  (cytosol)
   Genes: (PCC7424_3691) and (PCC7424_0233)

100. Lysophospholipase L1 (2-acylglycerophosphoethanolamine, n-C16:0) (periplasm), EC 3.1.1.5
   H2O + 1-Acyl-sn-glycero-3-phosphoethanolamine hexadecanoyl ⇌ H+ + Glycerophosphoethanolamine + Palmitate  (cytosol)
   Genes: (PCC7424_3691) and (PCC7424_0233)

101. Lysophospholipase L1 (2-acylglycerophosphoglycerol, n-C16:0) (periplasm), EC 3.1.1.5
   H2O + 1-Acyl-sn-glycero-3-phosphoglycerol hexadecanoyl ⇌ H+ + Palmitate + Glycerophosphoglycerol  (cytosol)
   Genes: (PCC7424_3691) and (PCC7424_0233)

102. Lysophospholipase L2 (2-acylglycerophosphoethanolamine, n-C16:0), EC 3.1.1.5
   H2O + 2-Acyl-sn-glycero-3-phosphoethanolamine (n-C16:0) ⇌ H+ + Glycerophosphoethanolamine + Palmitate  (cytosol)
   Genes: (PCC7424_3691) and (PCC7424_0233)

103. Lysophospholipase L2 (2-acylglycerophosphoglycerol, n-C16:0), EC 3.1.1.5
   H2O + 2-Acyl-sn-glycero-3-phosphoglycerol hexadecanoyl ⇌ H+ + Palmitate + Glycerophosphoglycerol  (cytosol)
   Genes: (PCC7424_3691) and (PCC7424_0233)

104. Lysophospholipase L1 (2-acylglycerophosphoglycerol, n-C12:0) (periplasm), EC 3.1.1.5
   H2O + 1-Acyl-sn-glycero-3-phosphoglycerol dodecanoyl ⇌ H+ + ddca + Glycerophosphoglycerol  (cytosol)
   Genes: (PCC7424_3691) and (PCC7424_0233)

105. Lysophospholipase L2 (2-acylglycerophosphoethanolamine, n-C12:0), EC 3.1.1.5
   H2O + 2-Acyl-sn-glycero-3-phosphoethanolamine dodecanoyl ⇌ H+ + Glycerophosphoethanolamine + ddca  (cytosol)
   Genes: (PCC7424_3691) and (PCC7424_0233)

106. Lysophospholipase L1 (2-acylglycerophosphoethanolamine, n-C16:1) (periplasm), EC 3.1.1.5
   H2O + 1-Acyl-sn-glycero-3-phosphoethanolamine hexadec-9-enoyl ⇌ H+ + Glycerophosphoethanolamine + hexadecenoate  (cytosol)
   Genes: (PCC7424_3691) and (PCC7424_0233)

107. Lysophospholipase L2 (2-acylglycerophosphoethanolamine, n-C14:0), EC 3.1.1.5
   H2O + 2-Acyl-sn-glycero-3-phosphoethanolamine tetradecanoyl ⇌ H+ + Glycerophosphoethanolamine + Myristic acid  (cytosol)
   Genes: (PCC7424_3691) and (PCC7424_0233)

108. Lysophospholipase L2 (2-acylglycerophosphoethanolamine, n-C16:1), EC 3.1.1.5
   H2O + 2-Acyl-sn-glycero-3-phosphoethanolamine hexadec-9-enoyl ⇌ H+ + Glycerophosphoethanolamine + hexadecenoate  (cytosol)
   Genes: (PCC7424_3691) and (PCC7424_0233)

109. Lysophospholipase L2 (2-acylglycerophosphoethanolamine, n-C18:0), EC 3.1.1.5
   H2O + 2-Acyl-sn-glycero-3-phosphoethanolamine (n-C18:0) ⇌ H+ + Glycerophosphoethanolamine + ocdca  (cytosol)
   Genes: (PCC7424_3691) and (PCC7424_0233)

110. Lysophospholipase L2 (2-acylglycerophosphoethanolamine, n-C18:1), EC 3.1.1.5
   H2O + 2-Acyl-sn-glycero-3-phosphoethanolamine octadec-11-enoyl ⇌ H+ + Glycerophosphoethanolamine + octadecenoate  (cytosol)
   Genes: (PCC7424_3691) and (PCC7424_0233)

111. Lysophospholipase L1 (2-acylglycerophosphoglycerol, n-C18:1) (periplasm), EC 3.1.1.5
   H2O + 1-Acyl-sn-glycero-3-phosphoglycerol octadec-11-enoyl ⇌ H+ + octadecenoate + Glycerophosphoglycerol  (cytosol)
   Genes: (PCC7424_3691) and (PCC7424_0233)

112. Lysophospholipase L1 (2-acylglycerophosphoglycerol, n-C14:0) (periplasm), EC 3.1.1.5
   H2O + 1-Acyl-sn-glycero-3-phosphoglycerol tetradecanoyl ⇌ H+ + Myristic acid + Glycerophosphoglycerol  (cytosol)
   Genes: (PCC7424_3691) and (PCC7424_0233)

113. Lysophospholipase L1 (2-acylglycerophosphoglycerol, n-C14:1) (periplasm), EC 3.1.1.5
   H2O + 1-Acyl-sn-glycero-3-phosphoglycerol tetradec-7-enoyl ⇌ H+ + tetradecenoate + Glycerophosphoglycerol  (cytosol)
   Genes: (PCC7424_3691) and (PCC7424_0233)

114. Lysophospholipase L1 (2-acylglycerophosphoglycerol, n-C16:1) (periplasm), EC 3.1.1.5
   H2O + 1-Acyl-sn-glycero-3-phosphoglycerol hexadec-9-enoyl ⇌ H+ + hexadecenoate + Glycerophosphoglycerol  (cytosol)
   Genes: (PCC7424_3691) and (PCC7424_0233)

115. Lysophospholipase L1 (2-acylglycerophosphoglycerol, n-C18:0) (periplasm), EC 3.1.1.5
   H2O + 1-Acyl-sn-glycero-3-phosphoglycerol octadecanoyl ⇌ H+ + ocdca + Glycerophosphoglycerol  (cytosol)
   Genes: (PCC7424_3691) and (PCC7424_0233)